Pathway: Non-homologous end-joining - Methanobacterium sp. MZ-A1
KEGG pathway metn03450
Organism: Methanobacterium sp. MZ-A1 (Prokaryotes > Archaea > Methanobacteriota > Methanobacterium)
The steps and any description are KEGG's general ones. This genome's genes are matched to them by orthology.
Class: Genetic Information Processing > Replication and repair

[Genes]
  BK008_09640: DNA-binding protein [K10979]
  BK008_07175: flap endonuclease-1 [K04799; EC 3.1.-.-]
